(S)-lactate fermentation to propanoate, acetate and hydrogen in an organism or community that the file does not name
Subsystem of B_longum_NCC2705 (cumbof/muODE), a genome-scale metabolic model of an organism or community that the file does not name. It holds 15 reactions and 9 genes.

1. ATP:acetate phosphotransferase, EC 2.7.2.1
   ATP + Acetate <=> ADP + Acetylphosphate  (cytosol)
   Genes: NC_004307_2_662 or NC_004307_2_801

2. acetyl-CoA:phosphate acetyltransferase, EC 2.3.1.8
   Phosphate + Acetyl-CoA <=> CoA + Acetylphosphate  (cytosol)
   Genes: NC_004307_2_661

3. (S)-Lactate:NAD+ oxidoreductase, EC 1.1.1.27
   NAD + L-Lactate <=> Pyruvate + H+ + NADH  (cytosol)
   Genes: NC_004307_2_148 or NC_004307_2_396

4. Acetyl-CoA:formate C-acetyltransferase, EC 2.3.1.54
   Pyruvate + CoA => Acetyl-CoA + Formate  (cytosol)
   Genes: NC_004307_2_644

5. (S)-malate hydro-lyase (fumarate-forming), EC 4.2.1.2
   L-Malate <=> H2O + Fumarate  (cytosol)
   Genes: NC_004307_2_1061

6. fumarate reductase, EC 1.3.5.1
   Fumarate + Menaquinol 8 => Succinate + Menaquinone 8  (cytosol)
   Genes: NC_004307_2_220 or NC_004307_2_630

7. fumarate reductase complex (i.e. FRD, involved in anaerobic respiration, repressed in aerobic respiration), EC 1.3.5.1
   Succinate + Ubiquinone-8 => Fumarate + Ubiquinol-8  (cytosol)
   Genes: NC_004307_2_220 or NC_004307_2_630

8. fumarate reductase, EC 1.3.5.1
   Fumarate + 2-Demethylmenaquinol 8 => Succinate + 2-Demethylmenaquinone 8  (cytosol)
   Genes: NC_004307_2_220 or NC_004307_2_630

9. Succinic dehydrogenase, EC 1.3.5.1
   Succinate + Ubiquinone-6 => Fumarate + Ubiquinol-6  (cytosol)
   Genes: NC_004307_2_220 or NC_004307_2_630

10. fumarate reductase, EC 1.3.5.1
   Fumarate + Menaquinol6 => Succinate + Menaquinone6  (cytosol)
   Genes: NC_004307_2_220 or NC_004307_2_630

11. succinate dehydrogenase (menaquinol 7:0 proton), EC 1.3.5.1
   Fumarate [cytosol] + mql7 [extracellular space] <=> Succinate [cytosol] + Menaquinone 7 [extracellular space]
   Genes: NC_004307_2_220 or NC_004307_2_630

12. succinate dehydrogenase (methylmenaquinol 7: 0proton), EC 1.3.5.1
   Fumarate [cytosol] + methymenaquinol 7 [extracellular space] => Succinate [cytosol] + methylmenaquinone 7 [extracellular space]
   Genes: NC_004307_2_220 or NC_004307_2_630

13. ATP:propanoate phosphotransferase, EC 2.7.2.15, 2.7.2.1
   ATP + Propionate <=> ADP + Propionyl phosphate  (cytosol)
   Genes: NC_004307_2_662 or NC_004307_2_801

14. 3-Mercaptolactate:NAD+ oxidoreductase, EC 1.1.1.27
   NAD + 3-Mercaptolactate <=> H+ + NADH + Mercaptopyruvate  (cytosol)
   Genes: NC_004307_2_148 or NC_004307_2_396

15. propanoyl-CoA:formate C-propanoyltransferase, EC 2.3.1.54
   CoA + 2-Oxobutyrate => Formate + Propionyl-CoA  (cytosol)
   Genes: NC_004307_2_644

Genes: NC_004307_2_644, NC_004307_2_661, NC_004307_2_662, NC_004307_2_801, NC_004307_2_148, NC_004307_2_396, NC_004307_2_1061, NC_004307_2_220, NC_004307_2_630